KBase model GCF_000063545.1: genome-scale metabolic model of Orientia tsutsugamushi str. Boryong

The model has 644 reactions, 680 metabolites and 215 genes. Metabolites by compartment: cytosol 661, extracellular space 19.
The model file names no subsystems; reactions are grouped by the subsystem or pathway that their identifiers have in BiGG, VMH, KEGG or MetaCyc, so a group may be only a fragment of its pathway.

Subsystems (reactions, genes):
- Reactions with no subsystem: 182, 120
- Glycerophospholipid metabolism: 44, 7
- Fatty acid biosynthesis: 27, 4
- Purine metabolism: 26, 8
- Pyrimidine metabolism: 21, 11
- Exchange and demand reactions: 20, 0
- Porphyrin and chlorophyll metabolism: 19, 7
- Lipopolysaccharide biosynthesis: 18, 0
- Ubiquinone and other terpenoid-quinone biosynthesis: 15, 7
- Pantothenate and CoA biosynthesis: 12, 1
- Citrate cycle (TCA cycle): 11, 8
- Glycine, serine and threonine metabolism: 10, 4
- Transport: 10, 6
- Terpenoid backbone biosynthesis: 10, 1
- Lipopolysaccharide Biosynthesis / Recycling: 10, 0
- Pentose phosphate pathway: 9, 1
- Riboflavin metabolism: 9, 0
- Valine, leucine and isoleucine degradation: 8, 1
- Arginine and proline metabolism: 7, 1
- Glycolysis / Gluconeogenesis: 7, 5
- Alanine, aspartate and glutamate metabolism: 7, 3
- Lysine biosynthesis: 7, 3
- Streptomycin biosynthesis: 6, 1
- Nicotinate and nicotinamide metabolism: 6, 1
- Peptidoglycan biosynthesis: 5, 2
- Cofactor and Prosthetic Group Biosynthesis: 5, 1
- Folate biosynthesis: 5, 1
- Cysteine and methionine metabolism: 5, 0
- One carbon pool by folate: 4, 2
- Inorganic Ion Transport and Metabolism: 4, 1
- Pyruvate metabolism: 4, 2
- Thiamine metabolism: 4, 0
- Fatty Acid Degradation: 4, 0
- Histidine metabolism: 4, 0
- Phenylalanine, tyrosine and tryptophan biosynthesis: 4, 0
- Oxidative Phosphorylation: 3, 6
- Inositol phosphate metabolism: 3, 1
- Transport, Inner Membrane: 3, 1
- D-Glutamine and D-glutamate metabolism: 3, 2
- Amino sugar and nucleotide sugar metabolism: 3, 2
- Propanoate metabolism: 3, 1
- Nitrogen metabolism: 3, 0
- Aminobenzoate degradation: 3, 0
- Valine, leucine and isoleucine biosynthesis: 3, 0
- beta-Alanine metabolism: 3, 0
- Glyoxylate and dicarboxylate metabolism: 3, 0
- Tryptophan metabolism: 3, 0
- Vitamin B6 metabolism: 2, 1
- Transport, Vacuolar: 2, 1
- Citric Acid Cycle: 2, 4
- Glutathione metabolism: 2, 2
- Phenylalanine metabolism: 2, 0
- Alternate Carbon Metabolism: 2, 0
- Valine, leucine, and isoleucine metabolism: 2, 0
- Caffeine metabolism: 2, 0
- Lipid A-core biosynthesis (E. coli K-12): 2, 0
- superpathway of chorismate metabolism: 2, 0
- Fatty Acid Metabolism: 2, 0
- Benzoate degradation: 2, 0
- (aminomethyl)phosphonate degradation: 1, 1
- superoxide radicals degradation: 1, 1
- Lysine degradation: 1, 0
- Oxidoreduction of electron transfer metabolites: 1, 14
- rubber biosynthesis: 1, 1
- ATP biosynthesis: 1, 5
- aerobic respiration I (cytochrome c): 1, 4
- Carbon fixation pathways in prokaryotes: 1, 4
- superpathway of cytosolic glycolysis (plants), pyruvate dehydrogenase and TCA cycle: 1, 3
- Nucleotide Metabolism: 1, 1
- superpathway of (Kdo)2-lipid A biosynthesis: 1, 0
- Methane metabolism: 1, 0
- L-lysine biosynthesis I: 1, 0
- L-glutamate degradation V (via hydroxyglutarate): 1, 0
- Biosynthesis of vancomycin group antibiotics: 1, 0
- Synthesis and degradation of ketone bodies: 1, 0
- Teichoic acid biosynthesis: 1, 0
- L-proline biosynthesis II (from arginine): 1, 0
- C5-Branched dibasic acid metabolism: 1, 0
- Threonine and Lysine Metabolism: 1, 0
- Tyrosine metabolism: 1, 0
- pentose phosphate pathway (oxidative branch) I: 1, 0
- superpathway of branched chain amino acid biosynthesis: 1, 0
- Channel-type facilitator: 1, 0
- Cell Envelope Biosynthesis: 1, 0
- Carbon fixation in photosynthetic organisms: 1, 0
- Proline Metabolism: 1, 0
- Xylene degradation: 1, 0
- 1,2-propanediol biosynthesis from lactate (engineered): 1, 0
- D-Alanine metabolism: 1, 0
- Nucleotides and nucleic acids: 1, 0
- superpathway of phospholipid biosynthesis I (bacteria): 1, 0
- Chloroalkane and chloroalkene degradation: 1, 0
- Transport, extracellular: 1, 0
- Taurine and hypotaurine metabolism: 1, 0

Biomass reaction GramNegativeBiomass auto biomass: 35.5403 H2O + 40.1102 ATP + 0.00309647 NAD + 0.00309647 NADP + 0.00309647 CoA + 0.00309647 FAD + 0.00309647 Pyridoxal phosphate + 0.00309647 S-Adenosyl-L-methionine + 0.219088 L-Glutamate + 0.00309647 Heme + 0.00309647 Mn2+ + 0.50987 Glycine + 0.00309647 Zn2+ + 0.427934 L-Alanine + 0.135407 GTP + 0.285438 L-Lysine + 0.200831 L-Aspartate + 0.00309647 GSH + 0.00309647 Sulfate + 0.246697 L-Arginine + 0.0841036 CTP + 0.219088 L-Glutamine + 0.179456 L-Serine + 0.00309647 TPP + 0.00309647 Cu2+ + 0.127801 L-Methionine + 0.0908319 UTP + 0.00309647 Ca2+ + 0.0472019 L-Tryptophan + 0.154519 L-Phenylalanine + 0.120677 L-Tyrosine + 0.0761465 L-Cysteine + 0.00309647 Tetrahydrofolate + 0.00309647 Cl- + 0.375389 L-Leucine + 0.0222732 dATP + 0.00309647 Putrescine + 0.0792636 L-Histidine + 0.184355 L-Proline + 0.200831 L-Asparagine + 0.00309647 Co2+ + 0.352233 L-Valine + 0.211073 L-Threonine + 0.00309647 Calomide + 0.00309647 10-Formyltetrahydrofolate + 0.00309647 K+ + 0.00309647 Riboflavin + 0.00977458 dGTP + 0.00309647 Mg + 0.00309647 Spermidine + 0.241799 L-Isoleucine + 0.00309647 5-Methyltetrahydrofolate + 0.00977458 dCTP + 0.0222732 TTP + 0.00309647 Siroheme + 0.0250106 Bactoprenyl diphosphate + 0.00309647 Fe2+ + 0.00309647 fe3 + 0.00309647 ACP + 0.00309647 2-Demethylmenaquinone 8 + 0.0250106 core oligosaccharide lipid A + 0.00309647 Menaquinone 8 + 0.010648 phosphatidylethanolamine dioctadecanoyl + 0.010648 Phosphatidylglycerol dioctadecanoyl + 0.00309647 Ubiquinone-8 + 0.0250106 Peptidoglycan polymer (n subunits) + 0.010648 Diisoheptadecanoylphosphatidylethanolamine + 0.010648 Dianteisoheptadecanoylphosphatidylethanolamine + 0.010648 Diisoheptadecanoylphosphatidylglycerol + 0.010648 Dianteisoheptadecanoylphosphatidylglycerol + 0.010648 Stearoylcardiolipin (B. subtilis) + 0.010648 Isoheptadecanoylcardiolipin (B. subtilis) + 0.010648 Anteisoheptadecanoylcardiolipin (B. subtilis) + Protein biosynthesis + DNA replication + RNA transcription => 40 ADP + 39.9969 Phosphate + 0.484614 PPi + 40 H+ + 0.00309647 Dimethylbenzimidazole + 0.00309647 Cobinamide + Biomass + 0.00309647 apo-ACP + 0.0250106 Peptidoglycan polymer (n-1 subunits)